# Cationic antimicrobial peptide (CAMP) resistance - Helicobacter pylori Gambia94/24
KEGG pathway heg01503
Organism: Helicobacter pylori Gambia94/24 (Prokaryotes > Bacteria > Campylobacterota > Helicobacter)
Projected from a reference pathway through KEGG orthologs, so not all of it need apply to this organism.
Class: Human Diseases > Drug resistance: antimicrobial

Cationic antimicrobial peptides (CAMPs) play an important role in host defense against microbial infection and are key components of the innate immune response. These are found among all classes of life ranging from prokaryotes to humans. In addition to the natural peptides, thousands of synthetic variants have been produced. CAMPs weaken the integrity of the bacterial inner and outer membranes and subsequently kill bacterial cells. On the other hand, bacteria have developed a number of mechanisms against CAMPs. These resistance mechanisms include decreased affinity to CAMPs by substitution of anionic cell surface constituents with cationic molecules; biosynthesis and crosslinking of cell envelope components; external trapping mechanisms that bind or neutralize the CAMPs by direct secretion of proteins, or the release of CAMPs binding molecules from the host cell surface; membrane efflux pumps; and production of peptidases.

Interactions and regulation (reference wiring, genes placed by orthology)
  Key: -> activation, -| inhibition, => induced expression, =| repressed expression, --- binding, -+- dissociation, ..> indirect effect, -/- lost interaction, ... state change.
  HPGAM_07115 [lpxA] -> KDO2-lipid A

Genes
  HPGAM_00110: lipid A phosphoethanolamine transferase [K03760; EC 2.7.8.43]
  HPGAM_03985: N-acetylmuramoyl-L-alanine amidase [K01448; EC 3.5.1.28]
  HPGAM_02305: protease DO [K04771; EC 3.4.21.107]
  HPGAM_07115: UDP-N-acetylglucosamine acyltransferase [K00677; EC 2.3.1.129]
